De Novo Triacylglycerol Biosynthesis TG(20:2(11Z,14Z)/18:2(9Z,12Z)/20:4(5Z,8Z,11Z,14Z)) (PW161927)

Organism: Bos taurus
Category: Metabolic
Propagated by homology from PW035510

Description
A triglyceride (TG, triacylglycerol, TAG, or triacylglyceride) is an ester derived from glycerol and three fatty acids. Triglycerides are the main constituents of body fat in humans and other animals, as well as vegetable fat. They are also present in the blood to enable the bidirectional transference of adipose fat and blood glucose from the liver, and are a major component of human skin oils. (Wikipedia) De novo biosynthesis of triglycerides is also known as the phosphatidic acid pathway, and it is mainly associated with the liver and adipose tissue. All membrane-localized enzymes are coloured dark green in the image. First, dihydroxyacetone phosphate (or glycerone phosphate) from glycolysis is used by the cytosolic enzyme glycerol-3-phosphate dehydrogenase [NAD(+)] to synthesize sn-glycerol 3-phosphate. Second, the mitochondrial outer membrane enzyme glycerol-3-phosphate acyltransferase esterifies an acyl-group to the sn-1 position of sn-glycerol 3-phosphate to form 1-acyl-sn-glycerol 3-phosphate (lysophosphatidic acid or LPA). The next three steps are localized to the endoplasmic reticulum membrane. The enzyme 1-acyl-sn-glycerol-3-phosphate acyltransferase converts LPA into phosphatidic acid (1,2-diacyl-sn-glycerol 3-phosphate) by esterifying an acyl-group to the sn-2 position of the glycerol backbone. Next, magnesium-dependent phosphatidate phosphatase catalyzes the conversion of phosphatidic acid into diacylglycerol. Last, the enzyme diacylglycerol O-acyltransferase synthesizes triacylglycerol from diacylglycerol and a fatty acyl-CoA.

Reactions among these elements
1. Dihydroxyacetone phosphate + NADH => Glycerol 3-phosphate + NAD; enzyme: Glycerol-3-phosphate dehydrogenase [NAD(+)], cytoplasmic (GPD1)
2. Eicosadienoyl-CoA + Glycerol 3-phosphate => Coenzyme A + LysoPA(20:2(11Z,14Z)/0:0); enzyme: Glycerol-3-phosphate acyltransferase (GNPAT)
3. LysoPA(20:2(11Z,14Z)/0:0) + Linoleoyl-CoA => Coenzyme A + PA(20:2(11Z,14Z)/18:2(9Z,12Z)); enzyme: 1-Acyl-sn-glycerol-3-phosphate acyltransferase
4. PA(20:2(11Z,14Z)/18:2(9Z,12Z)) + Water => DG(20:2(11Z,14Z)/18:2(9Z,12Z)/0:0) + Phosphate; enzyme: Phosphatidate phosphatase
5. DG(20:2(11Z,14Z)/18:2(9Z,12Z)/0:0) + Arachidonyl-CoA => TG(20:2(11Z,14Z)/18:2(9Z,12Z)/20:4(5Z,8Z,11Z,14Z)) + Coenzyme A; enzyme: Diacylglycerol O-acyltransferase

Proteins
Glycerol-3-phosphate dehydrogenase [NAD(+)], cytoplasmic (GPD1, Q5EA88)

Metabolites
Arachidonyl-CoA; Coenzyme A; DG(20:2(11Z,14Z)/18:2(9Z,12Z)/0:0); Dihydroxyacetone phosphate; Eicosadienoyl-CoA; Glycerol 3-phosphate; Hydrogen Ion; Linoleoyl-CoA; LysoPA(20:2(11Z,14Z)/0:0); NAD; NADH; PA(20:2(11Z,14Z)/18:2(9Z,12Z)); Phosphate; TG(20:2(11Z,14Z)/18:2(9Z,12Z)/20:4(5Z,8Z,11Z,14Z)); Water